AGORA2 Bacteroides ovatus CL02T12C04: Others
Organism: Bacteroides ovatus CL02T12C04
4 reactions and 6 genes.

1. oxamate transcarbamoylase (OXAMTC), EC 2.1.3.5
   Oxalureate + phosphate => Carbamoyl phosphate + Oxamate  (cytosol)
   Genes: HMPREF1069_RS20615

2. NADPH protein-disulfide oxidoreductase (PRODTHLOX)
   NADP+ + Protein dithiol <=> H+ + NADPH + Protein disulfide  (cytosol)
   Genes: HMPREF1069_RS08255

3. triphosphoribosyl-dephospho-CoA synthase (TPRDPCOAS)
   ATP + Dephospho-CoA + H+ <=> Adenine + 2-(5-triphosphoribosyl)-3-dephospho-CoA  (cytosol)
   Genes: upp [WP_004296418.1] or HMPREF1069_RS26500

4. Peptide-methionine thioredoxin-disulfide S-oxidoreductase (TRDOXOX)
   H2O + Peptide-L-methionine + Oxidized thioredoxin <=> Peptide-L-methionine (R)-S-oxide + Reduced thioredoxin  (cytosol)
   Genes: msrB [WP_004296207.1] or HMPREF1069_RS27225